Cardiolipin Biosynthesis CL(a-13:0/i-22:0/i-20:0/i-16:0) (SMP0048738, PW049646)

Organism: Homo sapiens
Category: Disease

Reactions and transport:
1. NADH + Dihydroxyacetone phosphate + Hydrogen Ion => NAD + Glycerol 3-phosphate; catalysed by Glycerol-3-phosphate dehydrogenase [NAD(+)], cytoplasmic (GPD1)
2. Anteisotridecanoyl-CoA + Glycerol 3-phosphate => Coenzyme A + LPA(a-13:0/0:0); catalysed by Glycerol-3-phosphate acyltransferase 1, mitochondrial (GPAM)
3. LPA(a-13:0/0:0) + Isodocosanoyl-CoA => Coenzyme A + PA(a-13:0/i-22:0); catalysed by 1-acyl-sn-glycerol-3-phosphate acyltransferase epsilon (AGPAT5)
4. Cytidine triphosphate + PA(a-13:0/i-22:0) => CDP-DG(a-13:0/i-22:0) + Pyrophosphate; catalysed by Phosphatidate cytidylyltransferase 2 (CDS2); EC 2.7.7.41
5. CDP-DG(a-13:0/i-22:0) + Glycerol 3-phosphate => PGP(a-13:0/i-22:0) + Cytidine monophosphate; catalysed by CDP-diacylglycerol--glycerol-3-phosphate 3-phosphatidyltransferase, mitochondrial (PGS1); EC 2.7.8.5
6. PGP(a-13:0/i-22:0) + Water => PG(a-13:0/i-22:0) + Phosphate; catalysed by Phosphatidylglycerophosphatase and protein-tyrosine phosphatase 1 (PTPMT1)
7. CDP-DG(i-20:0/i-16:0) + PG(a-13:0/i-22:0) => Cytidine monophosphate + CL(a-13:0/i-22:0/i-20:0/i-16:0); catalysed by Cardiolipin synthase (CRLS1)

Linked pathways:
Glycolysis via Dihydroxyacetone phosphate

Proteins:
Phosphatidate cytidylyltransferase 2 (CDS2, O95674); Cardiolipin synthase (CRLS1, Q9UJA2); CDP-diacylglycerol--glycerol-3-phosphate 3-phosphatidyltransferase, mitochondrial (PGS1, Q32NB8); Glycerol-3-phosphate acyltransferase 1, mitochondrial (GPAM, Q9HCL2); Glycerol-3-phosphate dehydrogenase [NAD(+)], cytoplasmic (GPD1, P21695); Phosphatidylglycerophosphatase and protein-tyrosine phosphatase 1 (PTPMT1, Q8WUK0); 1-acyl-sn-glycerol-3-phosphate acyltransferase epsilon (AGPAT5, Q9NUQ2)

Metabolites:
Anteisotridecanoyl-CoA; CDP-DG(a-13:0/i-22:0); CDP-DG(i-20:0/i-16:0); CL(a-13:0/i-22:0/i-20:0/i-16:0); Coenzyme A; Cytidine monophosphate; Cytidine triphosphate; Dihydroxyacetone phosphate; Glycerol 3-phosphate; Hydrogen Ion; Isodocosanoyl-CoA; LPA(a-13:0/0:0); NAD; NADH; PA(a-13:0/i-22:0); PG(a-13:0/i-22:0); PGP(a-13:0/i-22:0); Phosphate; Pyrophosphate; Water

Summary:
Cardiolipin (CL) is an important component of the inner mitochondrial membrane where it constitutes about 20% of the total lipid composition. It is essential for the optimal function of numerous enzymes that are involved in mitochondrial energy metabolism. (Wikipedia) Cardiolipin biosynthesis occurs mainly in the mitochondria, but there also exists an alternative synthesis route for CDP-diacylglycerol that takes place in the endoplasmic reticulum. This second route may supplement this pathway. All membrane-localized enzymes are coloured dark green in the image. First, dihydroxyacetone phosphate (or glycerone phosphate) from glycolysis is used by the cytosolic enzyme glycerol-3-phosphate dehydrogenase [NAD(+)] to synthesize sn-glycerol 3-phosphate. Second, the mitochondrial outer membrane enzyme glycerol-3-phosphate acyltransferase esterifies an acyl-group to the sn-1 position of sn-glycerol 3-phosphate to form 1-acyl-sn-glycerol 3-phosphate (lysophosphatidic acid or LPA). Third, the enzyme 1-acyl-sn-glycerol-3-phosphate acyltransferase converts LPA into phosphatidic acid (PA or 1,2-diacyl-sn-glycerol 3-phosphate) by esterifying an acyl-group to the sn-2 position of the glycerol backbone. PA is then transferred to the inner mitochondrial membrane to continue cardiolipin synthesis. Fourth, magnesium-dependent phosphatidate cytidylyltransferase catalyzes the conversion of PA into CDP-diacylglycerol. Fifth, CDP-diacylglycerol--glycerol-3-phosphate 3-phosphatidyltransferase synthesizes phosphatidylglycerophosphate (PGP). Sixth, phosphatidylglycerophosphatase and protein-tyrosine phosphatase dephosphorylates PGP to form phosphatidylglycerol (PG). Last, cardiolipin synthase catalyzes the synthesis of cardiolipin by transferring a phosphatidyl group from a second CDP-diacylglycerol to PG. It requires a divalent metal cation cofactor. Newly synthesized cardiolipins undergo remodeling, a process carried out by the enzyme tafazzin. A mutated tafazzin gene disrupts this post-synthetic remodeling and causes Barth syndrome (BTHS), an X-linked human disease (PMID: 16973164). BTHS patients seem to lack acyl specificity and consequently, many potential cardiolipin species can exist (PMID: 16226238).

References:
PMID 16678169, PMID 21173190, PMID 22409430, PMID 18238778, PMID 16460752, PMID 24549054, PMID 7772607, PMID 14702039, PMID 17974005